gluconeogenesis I in an organism or community that the file does not name
Subsystem of filtered-Reactions.tbl (DriesClose/Validation-PaRMMoSaHN), a genome-scale metabolic model of an organism or community that the file does not name. It holds 16 reactions and 11 genes.

1. (S)-Malate:NADP+ oxidoreductase(oxaloacetate-decarboxylating) (rxn00161_c0), EC 1.1.1.40
   NADP + L-Malate => CO2 + Pyruvate + NADPH  (cytosol)
   Genes: NOEMGP_00400

2. oxaloacetate carboxy-lyase (pyruvate-forming) (rxn00162_c0), EC 1.1.1.40
   H+ + Oxaloacetate => CO2 + Pyruvate  (cytosol)
   Genes: NOEMGP_03755 or NOEMGP_09870 or NOEMGP_18310 or NOEMGP_00400

3. 2-phospho-D-glycerate hydro-lyase (phosphoenolpyruvate-forming) (rxn00459_c0), EC 4.2.1.11
   2-Phospho-D-glycerate <=> H2O + Phosphoenolpyruvate  (cytosol)
   Genes: NOEMGP_00515

4. D-glucose-6-phosphate aldose-ketose-isomerase (rxn00558_c0), EC 5.3.1.9
   D-glucose-6-phosphate <=> D-fructose-6-phosphate  (cytosol)
   Genes: NOEMGP_13320

5. beta-D-Glucose 6-phosphate ketol-isomerase (rxn02380_c0), EC 5.3.1.9
   beta-D-Glucose 6-phosphate <=> D-fructose-6-phosphate  (cytosol)
   Genes: NOEMGP_13320

6. D-fructose-1,6-bisphosphate D-glyceraldehyde-3-phosphate-lyase (glycerone-phosphate-forming) (rxn00786_c0), EC 4.1.2.13, 4.1.2.7
   D-fructose-1,6-bisphosphate <=> Glycerone-phosphate + Glyceraldehyde3-phosphate  (cytosol)
   Genes: NOEMGP_08645

7. D-glyceraldehyde-3-phosphate aldose-ketose-isomerase (rxn00747_c0), EC 5.3.1.1
   Glyceraldehyde3-phosphate <=> Glycerone-phosphate  (cytosol)
   Genes: NOEMGP_21560

8. Sedoheptulose 1,7-bisphosphate D-glyceraldehyde-3-phosphate-lyase (rxn01334_c0), EC 4.1.2.13, 4.1.2.7
   Sedoheptulose 1,7-bisphosphate <=> Glycerone-phosphate + D-Erythrose4-phosphate  (cytosol)
   Genes: NOEMGP_08645

9. D-Fructose 1-phosphate D-glyceraldehyde-3-phosphate-lyase (rxn01870_c0), EC 4.1.2.13, 4.1.2.7
   D-fructose-1-phosphate <=> Glycerone-phosphate + D-Glyceraldehyde  (cytosol)
   Genes: NOEMGP_08645

10. beta-D-fructose-1,6-bisphosphate D-glyceraldehyde-3-phosphate-lyase (glycerone-phosphate-forming) (rxn15116_c0), EC 4.1.2.13, 4.1.2.7
   1,6-di-O-phosphonato-beta-D-fructofuranose <=> Glycerone-phosphate + Glyceraldehyde3-phosphate  (cytosol)
   Genes: NOEMGP_08645

11. D-Glyceraldehyde-3-phosphate:NAD+ oxidoreductase(phosphorylating) (rxn00781_c0), EC 1.2.1.12
   Phosphate + NAD + Glyceraldehyde3-phosphate <=> H+ + NADH + 1,3-Bisphospho-D-glycerate  (cytosol)
   Genes: NOEMGP_21550

12. ATP:3-phospho-D-glycerate 1-phosphotransferase (rxn01100_c0), EC 2.7.2.3
   ATP + 3-Phosphoglycerate <=> ADP + 1,3-Bisphospho-D-glycerate  (cytosol)
   Genes: NOEMGP_21555

13. 2-Phospho-D-glycerate 2,3-phosphomutase (rxn01106_c0), EC 5.4.2.12
   2-Phospho-D-glycerate <=> 3-Phosphoglycerate  (cytosol)
   Genes: NOEMGP_21575

14. alpha-D-Glucose 6-phosphate ketol-isomerase (rxn01977_c0), EC 5.3.1.9
   D-glucose-6-phosphate <=> beta-D-Glucose 6-phosphate  (cytosol)
   Genes: NOEMGP_13320

15. 3-Phospho-D-erythronate hydro-lyase (rxn02936_c0), EC 4.2.1.11
   3-Phospho-D-erythronate <=> H2O + Phosphoenol-4-deoxy-3-tetrulosonate  (cytosol)
   Genes: NOEMGP_00515

16. alpha-D-Glucose 6-phosphate ketol-isomerase (rxn15364_c0), EC 5.3.1.9
   6-O-phosphonato-alpha-D-glucopyranose <=> 6-O-phosphonato-beta-D-fructofuranose  (cytosol)
   Genes: NOEMGP_13320

Genes: NOEMGP_00400, NOEMGP_03755, NOEMGP_09870, NOEMGP_18310, NOEMGP_00515, NOEMGP_13320, NOEMGP_21560, NOEMGP_21550, NOEMGP_08645, NOEMGP_21555, NOEMGP_21575